Transport in an organism or community that the file does not name
Subsystem of ThominisUnknown (maureencarey/paradigm), a genome-scale metabolic model of an organism or community that the file does not name. It holds 59 reactions and 19 genes.
The model file names no subsystems; reactions are grouped by the subsystem or pathway that their identifiers have in BiGG, VMH, KEGG or MetaCyc, so a group may be only a fragment of its pathway.

- H+ [extracellular] + Myo-Inositol [extracellular] → H+ [cytoplasm] + Myo-Inositol [cytoplasm]. Inositol transport in via proton symport, encoded by THOM_3146-t26_1-p1.
- ATP [cytoplasm] + L-Carnitine [extracellular] + H2O [cytoplasm] → ADP [cytoplasm] + L-Carnitine [cytoplasm] + H+ [cytoplasm] + Phosphate [cytoplasm]. L-carnitine transport via ABC system, encoded by THOM_0057-t26_1-p1.
- ATP [cytoplasm] + H2O [cytoplasm] + Sulfate [extracellular] → ADP [cytoplasm] + H+ [cytoplasm] + Phosphate [cytoplasm] + Sulfate [cytoplasm]. Sulfate transport via ABC system (EC 3.6.3.25), encoded by THOM_3169-t26_1-p1.
- ATP [cytoplasm] + H2O [cytoplasm] + D-Xylose [extracellular] → ADP [cytoplasm] + H+ [cytoplasm] + Phosphate [cytoplasm] + D-Xylose [cytoplasm]. D-xylose transport via ABC system, encoded by THOM_3169-t26_1-p1.
- ATP [cytoplasm] + H2O [cytoplasm] + Thiosulfate [extracellular] → ADP [cytoplasm] + H+ [cytoplasm] + Phosphate [cytoplasm] + Thiosulfate [cytoplasm]. Thiosulfate transport via ABC system (EC 3.6.3.25), encoded by THOM_3169-t26_1-p1.
- ATP [cytoplasm] + H2O [cytoplasm] + Phosphate [extracellular] → ADP [cytoplasm] + H+ [cytoplasm] + 2 Phosphate [cytoplasm]. Phosphate transport via ABC system (EC 3.6.3.27), encoded by THOM_2212-t26_1-p1 or THOM_2794-t26_1-p1.
- ATP [cytoplasm] + H2O [cytoplasm] + Spermidine [extracellular] → ADP [cytoplasm] + H+ [cytoplasm] + Phosphate [cytoplasm] + Spermidine [cytoplasm]. Spermidine transport via ABC system (EC 3.6.3.31), encoded by THOM_0902-t26_1-p1 or THOM_1710-t26_1-p1.
- ATP [cytoplasm] + H2O [cytoplasm] + Trehalose [extracellular] → ADP [cytoplasm] + H+ [cytoplasm] + Phosphate [cytoplasm] + Trehalose [cytoplasm]. Trehalose  transport via ABC system, encoded by THOM_3169-t26_1-p1.
- ATP [cytoplasm] + Iron (Fe3+) [extracellular] + H2O [cytoplasm] → ADP [cytoplasm] + Iron (Fe3+) [cytoplasm] + H+ [cytoplasm] + Phosphate [cytoplasm]. Iron (III) transport via ABC system (EC 3.6.3.30), encoded by THOM_2265-t26_1-p1 or THOM_2378-t26_1-p1 or THOM_3158-t26_1-p1.
- ATP [cytoplasm] + H2O [cytoplasm] + Putrescine [extracellular] → ADP [cytoplasm] + H+ [cytoplasm] + Phosphate [cytoplasm] + Putrescine [cytoplasm]. Putrescine transport via ABC system (EC 3.6.3.31), encoded by THOM_0902-t26_1-p1 or THOM_1710-t26_1-p1.
- ATP [cytoplasm] + H2O [cytoplasm] + Potassium [extracellular] + Sodium [cytoplasm] → ADP [cytoplasm] + H+ [cytoplasm] + Potassium [cytoplasm] + Sodium [extracellular] + Phosphate [cytoplasm]. Na+/K+ Exchanging ATPase (EC 3.6.3.9), encoded by THOM_2789-t26_1-p1.
- ATP [cytoplasm] + H2O [cytoplasm] + Myo-Inositol [extracellular] → ADP [cytoplasm] + H+ [cytoplasm] + Myo-Inositol [cytoplasm] + Phosphate [cytoplasm]. Inositol transport in via ABC transport, encoded by THOM_0057-t26_1-p1.
- ATP [cytoplasm] + Calcium [cytoplasm] + H2O [cytoplasm] → ADP [cytoplasm] + Calcium [extracellular] + H+ [cytoplasm] + Phosphate [cytoplasm]. Calcium efflux  via ABC system (EC 3.6.3.8), encoded by THOM_2789-t26_1-p1.
- ATP [cytoplasm] + Ferrichrome C24H38FeN9O11 [extracellular] + H2O [cytoplasm] → ADP [cytoplasm] + Ferrichrome C24H38FeN9O11 [cytoplasm] + H+ [cytoplasm] + Phosphate [cytoplasm]. Ferrichrome transport via ABC system, encoded by THOM_2212-t26_1-p1 or THOM_3069-t26_1-p1.
- ATP [cytoplasm] + Choline [extracellular] + H2O [cytoplasm] → ADP [cytoplasm] + Choline [cytoplasm] + H+ [cytoplasm] + Phosphate [cytoplasm]. Choline transport via ABC system, encoded by THOM_0057-t26_1-p1.
- ATP [cytoplasm] + Co2+ [extracellular] + H2O [cytoplasm] → ADP [cytoplasm] + Co2+ [cytoplasm] + H+ [cytoplasm] + Phosphate [cytoplasm]. Cobalt transport via ABC system, encoded by THOM_2265-t26_1-p1.
- ATP [cytoplasm] + H2O [cytoplasm] + Maltose [extracellular] → ADP [cytoplasm] + H+ [cytoplasm] + Maltose [cytoplasm] + Phosphate [cytoplasm]. Maltose transport via ABC system (EC 3.6.3.19), encoded by THOM_3169-t26_1-p1.
- ATP [cytoplasm] + H2O [cytoplasm] + L-Proline [extracellular] → ADP [cytoplasm] + H+ [cytoplasm] + Phosphate [cytoplasm] + L-Proline [cytoplasm]. L-proline transport via ABC system, encoded by THOM_0057-t26_1-p1.
- ATP [cytoplasm] + H2O [cytoplasm] + Zinc [extracellular] → ADP [cytoplasm] + H+ [cytoplasm] + Phosphate [cytoplasm] + Zinc [cytoplasm]. Zinc transport via ABC system (EC 3.6.3.5), encoded by THOM_2212-t26_1-p1 or THOM_2265-t26_1-p1 or THOM_3069-t26_1-p1 or THOM_3169-t26_1-p1.
- ATP [cytoplasm] + 2 Citrate [extracellular] + Iron (Fe3+) [extracellular] + H2O [cytoplasm] → ADP [cytoplasm] + 2 Citrate [cytoplasm] + Iron (Fe3+) [cytoplasm] + H+ [cytoplasm] + Phosphate [cytoplasm]. Iron  III  dicitrate transport via ABC system, encoded by THOM_0057-t26_1-p1 or THOM_2265-t26_1-p1.
- ATP [cytoplasm] + H2O [cytoplasm] + Maltoheptaose [extracellular] → ADP [cytoplasm] + H+ [cytoplasm] + Maltoheptaose [cytoplasm] + Phosphate [cytoplasm]. MALTHPabc, encoded by THOM_3169-t26_1-p1.
- ATP [cytoplasm] + Cellulose (n=4 repeating units) [extracellular] + H2O [cytoplasm] → ADP [cytoplasm] + Cellulose (n=4 repeating units) [cytoplasm] + H+ [cytoplasm] + Phosphate [cytoplasm]. Oligo-cellulose transport via ABC system, encoded by THOM_2265-t26_1-p1.
- ATP [cytoplasm] + H2O [cytoplasm] + Mannobiose (beta-1,4) [extracellular] → ADP [cytoplasm] + H+ [cytoplasm] + Mannobiose (beta-1,4) [cytoplasm] + Phosphate [cytoplasm]. Mannobiose transport via ABC transporter, encoded by THOM_2265-t26_1-p1.
- ATP [cytoplasm] + Ferroxamine C25H46FeN6O8 [extracellular] + H2O [cytoplasm] → ADP [cytoplasm] + Ferroxamine C25H46FeN6O8 [cytoplasm] + H+ [cytoplasm] + Phosphate [cytoplasm]. Ferroxamine transport via ABC system, encoded by THOM_2212-t26_1-p1.
- ATP [cytoplasm] + Fe2+ [extracellular] + H2O [cytoplasm] → ADP [cytoplasm] + Fe2+ [cytoplasm] + H+ [cytoplasm] + Phosphate [cytoplasm]. Iron (II) transport via ABC system, encoded by THOM_0318-t26_1-p1 or THOM_2378-t26_1-p1.
- ATP [cytoplasm] + L-Glutamate [extracellular] + H2O [cytoplasm] → ADP [cytoplasm] + L-Glutamate [cytoplasm] + H+ [cytoplasm] + Phosphate [cytoplasm]. L-glutamate transport via ABC system (EC 3.6.3.21), encoded by THOM_3069-t26_1-p1.
- ATP [cytoplasm] + Glycine betaine [extracellular] + H2O [cytoplasm] → ADP [cytoplasm] + Glycine betaine [cytoplasm] + H+ [cytoplasm] + Phosphate [cytoplasm]. Glycine betaine transport via ABC system, encoded by THOM_0057-t26_1-p1.
- ATP [cytoplasm] + H2O [cytoplasm] + Manganese [extracellular] → ADP [cytoplasm] + H+ [cytoplasm] + Manganese [cytoplasm] + Phosphate [cytoplasm]. Manganese transport via ABC system (EC 3.6.3.35), encoded by THOM_2265-t26_1-p1 or THOM_3069-t26_1-p1 or THOM_3169-t26_1-p1.
- ATP [cytoplasm] + D-Glucose [extracellular] + H2O [cytoplasm] → ADP [cytoplasm] + D-Glucose [cytoplasm] + H+ [cytoplasm] + Phosphate [cytoplasm]. D-glucose transport via ABC system (EC 3.6.3.17), encoded by THOM_3169-t26_1-p1.
- ATP [cytoplasm] + H2O [cytoplasm] + H+ [cytoplasm] → ADP [cytoplasm] + 2 H+ [extracellular] + Phosphate [cytoplasm]. H+-exporting ATPase (EC 3.6.3.6), encoded by THOM_1747-t26_1-p1 or THOM_2116-t26_1-p1 or THOM_2279-t26_1-p1.
- ATP [cytoplasm] + Cellobiose [extracellular] + H2O [cytoplasm] → ADP [cytoplasm] + Cellobiose [cytoplasm] + H+ [cytoplasm] + Phosphate [cytoplasm]. Cellobiose transport via ATP transporter, encoded by THOM_2265-t26_1-p1.
- ATP [cytoplasm] + Cellulose (n=6 repeating units) [extracellular] + H2O [cytoplasm] → ADP [cytoplasm] + Cellulose (n=6 repeating units) [cytoplasm] + H+ [cytoplasm] + Phosphate [cytoplasm]. Oligo-cellulose (6) transport via ABC system, encoded by THOM_2265-t26_1-p1.
- ATP [cytoplasm] + H2O [cytoplasm] + Mannotriose (beta-1,4) [extracellular] → ADP [cytoplasm] + H+ [cytoplasm] + Mannotriose (beta-1,4) [cytoplasm] + Phosphate [cytoplasm]. Mannotriose transport via ABC transporter, encoded by THOM_2265-t26_1-p1.
- ATP [cytoplasm] + H2O [cytoplasm] + Mannotetraose [extracellular] → ADP [cytoplasm] + H+ [cytoplasm] + Mannotetraose [cytoplasm] + Phosphate [cytoplasm]. Mannotetraose transport via ABC transporter, encoded by THOM_2265-t26_1-p1.
- ATP [cytoplasm] + L-Cysteine [extracellular] + H2O [cytoplasm] → ADP [cytoplasm] + L-Cysteine [cytoplasm] + H+ [cytoplasm] + Phosphate [cytoplasm]. L-cysteine transport via ABC system (EC 3.6.3.21), no gene assigned.
- H+ [extracellular] + Manganese [extracellular] → H+ [cytoplasm] + Manganese [cytoplasm]. Manganese transport in via proton symport, no gene assigned.
- ATP [cytoplasm] + H2O [cytoplasm] + Thiamin [extracellular] → ADP [cytoplasm] + H+ [cytoplasm] + Phosphate [cytoplasm] + Thiamin [cytoplasm]. Thiamine transport via ABC system, no gene assigned.
- L-Aspartate [extracellular] + H+ [extracellular] → L-Aspartate [cytoplasm] + H+ [cytoplasm]. L aspartate reversible transport via proton symport, no gene assigned.
- H2O [cytoplasm] + Diphosphate [cytoplasm] → H+ [extracellular] + 2 Phosphate [cytoplasm]. Pyrophosphate energized proton pump (EC 3.6.1.1), no gene assigned.
- ATP [cytoplasm] + H2O [cytoplasm] + Maltohexaose [extracellular] → ADP [cytoplasm] + H+ [cytoplasm] + Maltohexaose [cytoplasm] + Phosphate [cytoplasm]. Maltohexaose transport via ABC system, no gene assigned.
- H+ [extracellular] + D-Xylose [extracellular] → H+ [cytoplasm] + D-Xylose [cytoplasm]. D-xylose transport in via proton symport, no gene assigned.
- L-Glutamate [extracellular] + H+ [extracellular] → L-Glutamate [cytoplasm] + H+ [cytoplasm]. L glutamate transport via proton symport  reversible, no gene assigned.
- ATP [cytoplasm] + H2O [cytoplasm] + Maltotriose [extracellular] → ADP [cytoplasm] + H+ [cytoplasm] + Maltotriose [cytoplasm] + Phosphate [cytoplasm]. Maltotriose transport via ABC system (EC 3.6.3), no gene assigned.
- ATP [cytoplasm] + H2O [cytoplasm] + Protoheme C34H30FeN4O4 [extracellular] → ADP [cytoplasm] + H+ [cytoplasm] + Protoheme C34H30FeN4O4 [cytoplasm] + Phosphate [cytoplasm]. Heme transport via ABC system (EC 3.6.3.41), no gene assigned.
- ATP [cytoplasm] + H2O [cytoplasm] + Molybdate [extracellular] → ADP [cytoplasm] + H+ [cytoplasm] + Molybdate [cytoplasm] + Phosphate [cytoplasm]. Molybdate transport via ABC system (EC 3.6.3.29), no gene assigned.
- ADP [cytoplasm] + 3 H+ [extracellular] + Phosphate [cytoplasm] → ATP [cytoplasm] + H2O [cytoplasm] + 2 H+ [cytoplasm]. ATP synthase three protons for one ATP, no gene assigned.
- ATP [cytoplasm] + H2O [cytoplasm] + Taurine [extracellular] → ADP [cytoplasm] + H+ [cytoplasm] + Phosphate [cytoplasm] + Taurine [cytoplasm]. Taurine transport via ABC system (EC 3.6.3.36), no gene assigned.
- ATP [cytoplasm] + H2O [cytoplasm] + Nickel [extracellular] → ADP [cytoplasm] + H+ [cytoplasm] + Nickel [cytoplasm] + Phosphate [cytoplasm]. Nickel transport via ABC system (EC 3.6.3.24), no gene assigned.
- ATP [cytoplasm] + 2-(beta-D-Glucosyl)-sn-glycerol [extracellular] + H2O [cytoplasm] → ADP [cytoplasm] + 2-(beta-D-Glucosyl)-sn-glycerol [cytoplasm] + H+ [cytoplasm] + Phosphate [cytoplasm]. Glucosylglycerol ABC transporter (periplasm), encoded by THOM_0902-t26_1-p1.
- Chitobiose [extracellular] + Phosphoenolpyruvate [cytoplasm] → Chitobiose-6-phosphate [cytoplasm] + Pyruvate [cytoplasm]. Chitobiose transport via PTS, encoded by THOM_2378-t26_1-p1.
- protein [cytoplasm] → protein [extracellular]. Protein_t, no gene assigned.
- ATP [cytoplasm] + Beta-1,3/1,4-glucan (Barley, n=6, Glc beta1->3,4 Glc) [extracellular] + H2O [cytoplasm] → ADP [cytoplasm] + Beta-1,3/1,4-glucan (Barley, n=6, Glc beta1->3,4 Glc) [cytoplasm] + H+ [cytoplasm] + Phosphate [cytoplasm]. Glucan transport via ATP transporter, no gene assigned.
- ATP [cytoplasm] + H2O [cytoplasm] + Diphosphate [extracellular] → ADP [cytoplasm] + H+ [cytoplasm] + Phosphate [cytoplasm] + Diphosphate [cytoplasm]. Diphosphate transport in via ABC system, no gene assigned.
- Magnesium [cytoplasm] → Magnesium [extracellular]. Magnesium transport in/out via permease (no H+), encoded by THOM_1143-t26_1-p1.
- ATP [cytoplasm] + H2O [cytoplasm] + Magnesium [extracellular] → ADP [cytoplasm] + H+ [cytoplasm] + Magnesium [cytoplasm] + Phosphate [cytoplasm]. Magnesium transport via ABC system (EC 3.6.3.2), encoded by THOM_2150-t26_1-p1.
- ATP [cytoplasm] + Copper [cytoplasm] + H2O [cytoplasm] → ADP [cytoplasm] + Copper [extracellular] + H+ [cytoplasm] + Phosphate [cytoplasm]. Copper export via ATPase (EC 3.6.3.4), encoded by THOM_1969-t26_1-p1.
- ATP [cytoplasm] + Copper [extracellular] + H2O [cytoplasm] → ADP [cytoplasm] + Copper [cytoplasm] + H+ [cytoplasm] + Phosphate [cytoplasm]. Copper transport via ABC system (EC 3.6.3.4), no gene assigned.
- ATP [cytoplasm] + H2O [cytoplasm] + D-Ribose [extracellular] → ADP [cytoplasm] + H+ [cytoplasm] + Phosphate [cytoplasm] + D-Ribose [cytoplasm]. D-ribose transport via ABC system (EC 3.6.3.17), encoded by THOM_3169-t26_1-p1.
- ATP [cytoplasm] + H2O [cytoplasm] + D-Ribose [cytoplasm] → ADP [cytoplasm] + H+ [cytoplasm] + Phosphate [cytoplasm] + D-Ribose [extracellular]. D ribose transport out via ABC system, no gene assigned.